Phosphatidylcholine Biosynthesis PC(18:3(6Z,9Z,12Z)/18:3(6Z,9Z,12Z)) (SMP0086968, PW087987)

Organism: Rattus norvegicus
Category: Metabolite Pathway / Metabolic
Propagated by homology from PW015356

Description
Phosphatidylcholines (PC) are a class of phospholipids that incorporate a phosphocholine headgroup into a diacylglycerol backbone. They are the most abundant phospholipid in eukaryotic cell membranes and has both structural and signalling roles. In eukaryotes, there exist two phosphatidylcholine biosynthesis pathways: the Kennedy pathway and the methylation pathway. The Kennedy pathway begins with the direct phosphorylation of free choline into phosphocholine followed by conversion into CDP-choline and subsequently phosphatidylcholine. It is the major synthesis route in animals. The methylation pathway involves the 3 successive methylations of phosphatidylethanolamine to form phosphatidylcholine. The first reaction of the Kennedy pathway involves the cytosol-localized enzyme choline/ethanolamine kinase catalyzing the conversion of choline into phosphocholine. Second, choline-phosphate cytidylyltransferase, localized to the endoplasmic reticulum membrane, catalyzes the conversion of phosphocholine to CDP-choline. Last, choline/ethanolaminephosphotransferase catalyzes phosphatidylcholine biosynthesis from CDP-choline. It requires either magnesium or manganese ions as cofactors. A parallel Kennedy pathway forms phosphatidylethanolamine from ethanolamine - the only difference being a different enzyme, ethanolamine-phosphate cytidylyltransferase, catalyzing the second step. Phosphatidylethanolamine is also synthesized from phosphatidylserine in the mitochondrial membrane by phosphatidylserine decarboxylase. Phosphatidylethanolamine funnels into the methylation pathway in which phosphatidylethanolamine N-methyltransferase (PEMT) then catalyzes three sequential N-methylation steps to convert phosphatidylethanolamine to phosphatidylcholine. PEMT uses S-adenosyl-L-methionine as a methyl donor.

Proteins
Phosphatidylethanolamine N-methyltransferase (Pemt, Q08388); Phosphatidylserine decarboxylase proenzyme, mitochondrial (Pisd, D3ZAW2); Choline-phosphate cytidylyltransferase A (Pcyt1a, P19836); Ethanolamine-phosphate cytidylyltransferase (Pcyt2, O88637); Choline kinase alpha (Chka, Q01134); Cholinephosphotransferase 1 (Chpt1, Q66H21)

Metabolites
Adenosine diphosphate; Adenosine triphosphate; CDP-Choline; CDP-Ethanolamine; Carbon dioxide; Choline; Cytidine monophosphate; Cytidine triphosphate; DG(18:3(6Z,9Z,12Z)/18:3(6Z,9Z,12Z)/0:0); Ethanolamine; Hydrogen Ion; O-Phosphoethanolamine; PC(18:3(6Z,9Z,12Z)/18:3(6Z,9Z,12Z)); PE(18:3(6Z,9Z,12Z)/18:3(6Z,9Z,12Z)); PE-NMe(18:3(6Z,9Z,12Z)/18:3(6Z,9Z,12Z)); PE-NMe2(18:3(6Z,9Z,12Z)/18:3(6Z,9Z,12Z)); PS(18:3(6Z,9Z,12Z)/18:3(6Z,9Z,12Z)); Phosphorylcholine; Pyrophosphate; S-Adenosylhomocysteine; S-Adenosylmethionine

Steps
1. PS(18:3(6Z,9Z,12Z)/18:3(6Z,9Z,12Z)) => Carbon dioxide + PE(18:3(6Z,9Z,12Z)/18:3(6Z,9Z,12Z)); catalyst: Phosphatidylserine decarboxylase proenzyme, mitochondrial (Pisd)
2. Transport: PE(18:3(6Z,9Z,12Z)/18:3(6Z,9Z,12Z)) [Mitochondrial Inner Membrane] => PE(18:3(6Z,9Z,12Z)/18:3(6Z,9Z,12Z)) [Mitochondrial membrane]
3. Transport: PE(18:3(6Z,9Z,12Z)/18:3(6Z,9Z,12Z)) [Endoplasmic Reticulum Membrane] => PE(18:3(6Z,9Z,12Z)/18:3(6Z,9Z,12Z)) [Mitochondrial membrane]
4. PE(18:3(6Z,9Z,12Z)/18:3(6Z,9Z,12Z)) + S-Adenosylmethionine => S-Adenosylhomocysteine + PE-NMe(18:3(6Z,9Z,12Z)/18:3(6Z,9Z,12Z)); catalyst: Phosphatidylethanolamine N-methyltransferase (Pemt)
5. PE-NMe(18:3(6Z,9Z,12Z)/18:3(6Z,9Z,12Z)) + S-Adenosylmethionine => PE-NMe2(18:3(6Z,9Z,12Z)/18:3(6Z,9Z,12Z)) + S-Adenosylhomocysteine; catalyst: Phosphatidylethanolamine N-methyltransferase (Pemt); EC 2.1.1.71
6. PE-NMe2(18:3(6Z,9Z,12Z)/18:3(6Z,9Z,12Z)) + S-Adenosylmethionine => S-Adenosylhomocysteine + PC(18:3(6Z,9Z,12Z)/18:3(6Z,9Z,12Z)); catalyst: Phosphatidylethanolamine N-methyltransferase (Pemt); EC 2.1.1.71
7. Transport: PC(18:3(6Z,9Z,12Z)/18:3(6Z,9Z,12Z)) [Endoplasmic Reticulum Membrane] => PC(18:3(6Z,9Z,12Z)/18:3(6Z,9Z,12Z)) [Mitochondrial membrane]
8. Ethanolamine + Adenosine triphosphate => Adenosine diphosphate + Hydrogen Ion + O-Phosphoethanolamine; catalyst: Choline/ethanolamine kinase (Chka); EC 2.7.1.82
9. Cytidine triphosphate + O-Phosphoethanolamine => CDP-Ethanolamine + Pyrophosphate; catalyst: Ethanolamine-phosphate cytidylyltransferase (Pcyt2); EC 2.7.7.14
10. CDP-Ethanolamine + DG(18:3(6Z,9Z,12Z)/18:3(6Z,9Z,12Z)/0:0) => Cytidine monophosphate + PE(18:3(6Z,9Z,12Z)/18:3(6Z,9Z,12Z)); catalyst: Cholinephosphotransferase 1 (Chpt1)
11. Choline + Adenosine triphosphate => Adenosine diphosphate + Phosphorylcholine; catalyst: Choline/ethanolamine kinase (Chka)
12. Cytidine triphosphate + Phosphorylcholine => CDP-Choline + Pyrophosphate; catalyst: Choline-phosphate cytidylyltransferase (Pcyt1a); EC 2.7.7.15
13. DG(18:3(6Z,9Z,12Z)/18:3(6Z,9Z,12Z)/0:0) + CDP-Choline => Cytidine monophosphate + PC(18:3(6Z,9Z,12Z)/18:3(6Z,9Z,12Z)) + Hydrogen Ion; catalyst: Cholinephosphotransferase 1 (Chpt1)

References
PMID 10493918, PMID 15489334, PMID 22673903, PMID 2166941, PMID 8381041